Organism: Bos taurus
Category: Metabolic
Propagated by homology from PW024828

## Summary
A triglyceride (TG, triacylglycerol, TAG, or triacylglyceride) is an ester derived from glycerol and three fatty acids. Triglycerides are the main constituents of body fat in humans and other animals, as well as vegetable fat. They are also present in the blood to enable the bidirectional transference of adipose fat and blood glucose from the liver, and are a major component of human skin oils. (Wikipedia) De novo biosynthesis of triglycerides is also known as the phosphatidic acid pathway, and it is mainly associated with the liver and adipose tissue. All membrane-localized enzymes are coloured dark green in the image. First, dihydroxyacetone phosphate (or glycerone phosphate) from glycolysis is used by the cytosolic enzyme glycerol-3-phosphate dehydrogenase [NAD(+)] to synthesize sn-glycerol 3-phosphate. Second, the mitochondrial outer membrane enzyme glycerol-3-phosphate acyltransferase esterifies an acyl-group to the sn-1 position of sn-glycerol 3-phosphate to form 1-acyl-sn-glycerol 3-phosphate (lysophosphatidic acid or LPA). The next three steps are localized to the endoplasmic reticulum membrane. The enzyme 1-acyl-sn-glycerol-3-phosphate acyltransferase converts LPA into phosphatidic acid (1,2-diacyl-sn-glycerol 3-phosphate) by esterifying an acyl-group to the sn-2 position of the glycerol backbone. Next, magnesium-dependent phosphatidate phosphatase catalyzes the conversion of phosphatidic acid into diacylglycerol. Last, the enzyme diacylglycerol O-acyltransferase synthesizes triacylglycerol from diacylglycerol and a fatty acyl-CoA.

## Proteins
Glycerol-3-phosphate dehydrogenase [NAD(+)], cytoplasmic (GPD1, Q5EA88)

## Metabolites
Coenzyme A; DG(24:1(15Z)/22:1(13Z)/0:0); Dihydroxyacetone phosphate; Erucoyl-CoA; Glycerol 3-phosphate; Hydrogen Ion; LysoPA(24:1(15Z)/0:0); NAD; NADH; Nervonoyl-CoA; PA(24:1(15Z)/22:1(13Z)); Phosphate; TG(24:1(15Z)/22:1(13Z)/18:3(9Z,12Z,15Z)); Water; α-Linolenoyl-CoA

## Reactions among these elements
1. Dihydroxyacetone phosphate + NADH => Glycerol 3-phosphate + NAD; enzyme: Glycerol-3-phosphate dehydrogenase [NAD(+)], cytoplasmic (GPD1)
2. Nervonoyl-CoA + Glycerol 3-phosphate => Coenzyme A + LysoPA(24:1(15Z)/0:0); enzyme: Glycerol-3-phosphate acyltransferase (GNPAT)
3. LysoPA(24:1(15Z)/0:0) + Erucoyl-CoA => Coenzyme A + PA(24:1(15Z)/22:1(13Z)); enzyme: 1-Acyl-sn-glycerol-3-phosphate acyltransferase
4. PA(24:1(15Z)/22:1(13Z)) + Water => DG(24:1(15Z)/22:1(13Z)/0:0) + Phosphate; enzyme: Phosphatidate phosphatase
5. DG(24:1(15Z)/22:1(13Z)/0:0) + α-Linolenoyl-CoA => TG(24:1(15Z)/22:1(13Z)/18:3(9Z,12Z,15Z)) + Coenzyme A; enzyme: Diacylglycerol O-acyltransferase

Pathway: De Novo Triacylglycerol Biosynthesis TG(24:1(15Z)/22:1(13Z)/18:3(9Z,12Z,15Z)) (PW158124)